One subsystem of reduced_model_ZeLa_P6_Bio144 (LewisLabUCSD/iCHO3K), a genome-scale metabolic model of an organism or community that the file does not name: 45 reactions and 98 genes.

reaction | equation | compartment | EC | gene rule | PMID
Phosphatidylinositol-3, 4, 5-Trisphosphate 3-Phosphatase | h2o + 1-phosphatidyl-1d-myo-inositol 5-phosphate(3-) => phosphate + 1-phosphatidyl-1d-myo-inositol(1-) | Golgi apparatus | - | LOC100753123 or Pten | -
Phosphatidylinositol N-Acetylglucosaminyltransferase | udp-n-acetyl-d-glucosamine + 1-phosphatidyl-1d-myo-inositol(1-) => proton + udp c9h11n2o12p2 + 6-(n-acetyl-alpha-d-glucosaminyl)-1-phosphatidyl-1d-myo-inositol(1-) | endoplasmic reticulum | - | Pigq or Pigh or Pigc or Pyurf or Piga or LOC100769454 or Pigy | -
N-Acetylglucosaminylphosphatidylinositol Deacetylase | h2o + 6-(n-acetyl-alpha-d-glucosaminyl)-1-phosphatidyl-1d-myo-inositol(1-) => acetate + 6-(alpha-d-glucosaminyl)-1-phosphatidyl-1d-myo-inositol | endoplasmic reticulum | - | Pigl | -
HMR_7187 | palmitoyl-coa (n-c16:0coa) + 6-(alpha-d-glucosaminyl)-1-phosphatidyl-1d-myo-inositol => coenzyme a + glucosaminyl-acylphosphatidylinositol | endoplasmic reticulum | - | Pigw | -
Myo-Inositol-1-Phosphate Synthase | d-glucose 6-phosphate => 1d-myo-inositol 1-phosphate(2-) | cytosol | 5.5.1.4 | Isyna1 | -
myo-inositol 1-phosphatase | h2o + 1d-myo-inositol 1-phosphate(2-) => phosphate + myo-inositol | cytosol | 3.1.3.25 | Impa1 or Impa2 or Mtmr1 or Mtmr2 | -
1D-Myo-Inositol-3-Phosphate Lyase (Isomerizing) | d-glucose 6-phosphate => 1d-myo-inositol 3-phosphate(2-) | cytosol | 5.5.1.4 | Isyna1 | -
myo-inositol 3-phosphatase | h2o + 1d-myo-inositol 3-phosphate(2-) => phosphate + myo-inositol | cytosol | 3.1.3.25 | Impa1 or Impa2 | -
HMR 6545 | h2o + 1-phosphatidyl-1d-myo-inositol 3,5-bisphosphate(5-) => phosphate + 1-phosphatidyl-1d-myo-inositol 3-phosphate(3-) | cytosol | - | Mtmr7 or Phpt1 or Mtmr1 or Mtmr2 or Tns2 or Nt5dc3 or Fig4 or Plppr5 or Nt5c or Sgpp1 or Ctdspl2 or Ptprq or Mtmr6 or Dusp11 or Ptpdc1 or Plpp7 or Sgpp2 or Mtmr14 or Inppl1 or Pmpca or Inpp5f or Nt5m or Plpp6 or Sacm1l or LOC100758361 | -
phosphatidylinositol 3-phosphate 4-kinase | atp c10h12n5o13p3 + 1-phosphatidyl-1d-myo-inositol 3-phosphate(3-) => proton + adp c10h12n5o10p2 + 1-phosphatidyl-1d-myo-inositol 3,4-bisphosphate(5-) | cytosol | - | LOC100750926 or Pip5k1a or Pip5k1c or Pip4k2b or Pip4k2a | -
Phosphatidylinositol-3, 4, 5-Trisphosphate 3-Phosphatase | h2o + 1-phosphatidyl-1d-myo-inositol 3,4-bisphosphate(5-) => phosphate + 1-phosphatidyl-1d-myo-inositol 4-phosphate(3-) | cytosol | 3.1.3.64, 3.1.3.67 | Pten or LOC100753123 | -
phosphatidylinositol 4-phosphate phospholipase C | h2o + 1-phosphatidyl-1d-myo-inositol 4-phosphate(3-) => proton + Diacylglycerol + 1d-myo-inositol 1,4-bisphosphate | cytosol | - | Plcz1 or Plcd3 or Plcxd2 or Plcd1 or Plce1 or Plcg2 or Plcb4 or Plcb1 or Plcb3 or Plcg1 or Plcl1 or Plcb2 or Plch2 or Plch1 or Plcd4 | -
inositol-1,4-bisphosphate 1-phosphatase | h2o + 1d-myo-inositol 1,4-bisphosphate => phosphate + 1d-myo-inositol 4-phosphate(2-) | cytosol | 3.1.3.57 | LOC100755639 or Inpp1 | -
myo-inositol 4-phosphatase | h2o + 1d-myo-inositol 4-phosphate(2-) => phosphate + myo-inositol | cytosol | 3.1.3.25 | Impa1 or Impa2 | -
Phosphatidylinositol-3, 4, 5-Trisphosphate 3-Phosphatase | h2o + 1-phosphatidyl-1d-myo-inositol 3,4,5-trisphosphate(7-) => phosphate + 1-phosphatidyl-1d-myo-inositol 3,5-bisphosphate(5-) | cytosol | - | LOC100753123 or Pten | -
1-Phosphatidylinositol-4-Phosphate 5-Kinase | atp c10h12n5o13p3 + 1-phosphatidyl-1d-myo-inositol 3,5-bisphosphate(5-) => proton + adp c10h12n5o10p2 + 1-phosphatidyl-1d-myo-inositol 3,4,5-trisphosphate(7-) | cytosol | - | LOC100750926 or Pip5k1a or Pip5kl1 or Pip5k1c | -
phosphatidylinositol-3,4,5-trisphosphate 3-phosphatase | h2o + 1-phosphatidyl-1d-myo-inositol 3,4,5-trisphosphate(7-) => phosphate + phosphatidylinositol 4,5-bisphosphate | cytosol | - | Pten or LOC100753123 | -
phosphatidylinositol-4,5-bisphosphate 4-phosphatase | h2o + phosphatidylinositol 4,5-bisphosphate => phosphate + 1-phosphatidyl-1d-myo-inositol 5-phosphate(3-) | cytosol | - | Pip4p1 or Pip4p2 | -
Phosphatidylinositol-3, 4, 5-Trisphosphate 3-Phosphatase | h2o + 1-phosphatidyl-1d-myo-inositol 5-phosphate(3-) => phosphate + 1-phosphatidyl-1d-myo-inositol(1-) | cytosol | - | LOC100753123 or Pten | -
phosphatidylinositol phospholipase C | h2o + 1-phosphatidyl-1d-myo-inositol(1-) => proton + Diacylglycerol + 1d-myo-inositol 1-phosphate(2-) | cytosol | - | Plcb1 or Plcg2 or Plch1 or Plcd3 or Plcz1 or Plcd4 or Plch2 or Plcg1 or Plce1 or Plcxd2 or Plcb4 or Plcb3 or Plcl1 or Plcb2 or Plcd1 | -
phosphatidylinositol-5-phosphate 3-kinase | atp c10h12n5o13p3 + 1-phosphatidyl-1d-myo-inositol 5-phosphate(3-) => proton + adp c10h12n5o10p2 + 1-phosphatidyl-1d-myo-inositol 3,5-bisphosphate(5-) | cytosol | - | (Pik3r1 and Pik3cb) or (Pik3r5 and Pik3cg) or (Pik3r1 and Pik3ca) or Pik3c2b or Pik3c2a or (Pik3cd and Pik3r2) or (Pik3r2 and Pik3cb) or Pik3c2g or (Pik3ca and LOC100774067) or Pik3cg or (Pik3cb and LOC100774067) or (Pik3cd and Pik3r1) or (Pik3r2 and Pik3ca) or Pik3c3 or (Pik3cd and LOC100774067) | -
phosphatidylinositol-5-phosphate 4-kinase | atp c10h12n5o13p3 + 1-phosphatidyl-1d-myo-inositol 5-phosphate(3-) => proton + adp c10h12n5o10p2 + phosphatidylinositol 4,5-bisphosphate | cytosol | - | Pip4k2c or Pip4k2a or Pip4k2b | -
phosphatidylinositol 4,5-bisphosphate phospholipase C | h2o + phosphatidylinositol 4,5-bisphosphate => proton + Diacylglycerol + 1d myo inositol 1 4 5 trisphosphate c6h9o15p3 | cytosol | - | Plcz1 or Plcd3 or Plcxd2 or Plch1 or Plce1 or Plcg2 or Plcb4 or Plcb1 or Plcb3 or Plcg1 or Plcl1 or Plcd4 or Plcb2 or Plch2 or Plcd1 | -
inositol-1,4,5-trisphosphate 3-kinase | atp c10h12n5o13p3 + 1d myo inositol 1 4 5 trisphosphate c6h9o15p3 => proton + adp c10h12n5o10p2 + 1d myo inositol 1 3 4 5 tetrakisphosphate c6h8o18p4 | cytosol | - | Itpka or Itpkc or Itpkb | -
D-Myo-Inositol 1, 3, 4, 5-Tetrakisphosphate 3-Phosphohydrolase | h2o + 1d myo inositol 1 3 4 5 tetrakisphosphate c6h8o18p4 => phosphate + 1d myo inositol 1 4 5 trisphosphate c6h9o15p3 | cytosol | - | Minpp1 | -
inositol-1,4,5-trisphosphate 5-phosphatase | h2o + 1d myo inositol 1 4 5 trisphosphate c6h9o15p3 => phosphate + 1d-myo-inositol 1,4-bisphosphate | cytosol | - | Inpp5d or Synj1 or Inppl1 or Inpp5j or Synj1 or Inpp5j or Inpp5b or Inpp5e or Inpp5a | -
inositol-1,3,4,5-trisphosphate 5-phosphatase | h2o + 1d myo inositol 1 3 4 5 tetrakisphosphate c6h8o18p4 => phosphate + 1d-myo-inositol 1,3,4-trisphosphate | cytosol | - | Inpp5d or Synj1 or Inppl1 or Inpp5j or Synj1 or Inpp5j or Inpp5b or Inpp5e or Inpp5a | -
ATP:1D-Myo-Inositol-1, 3, 4-Trisphosphate 5-Phosphotransferase | atp c10h12n5o13p3 + 1d-myo-inositol 1,3,4-trisphosphate => proton + adp c10h12n5o10p2 + 1d myo inositol 1 3 4 5 tetrakisphosphate c6h8o18p4 | cytosol | - | Itpk1 | -
phosphatidylinositol-3,4,5-trisphosphate 5-phosphatase | h2o + 1-phosphatidyl-1d-myo-inositol 3,4,5-trisphosphate(7-) => phosphate + 1-phosphatidyl-1d-myo-inositol 3,4-bisphosphate(5-) | cytosol | - | Inpp5b or Inpp5j or Inpp5d or Inppl1 or Synj2 or Inpp5e or Synj1 or Inpp5j or Synj1 or Inpp5a | -
ATP:1D-Myo-Inositol-Hexakisphosphate 5-Phosphotransferase | atp c10h12n5o13p3 + Phytic acid => proton + adp c10h12n5o10p2 + 5 diphosphoinositol pentakisphosphate c6h6o27p7 | cytosol | - | Ip6k2 or Ppip5k2 or Ip6k3 or Ppip5k1 or Ip6k1 | -
5-diphosphoinositol-1,2,3,4,6-pentakisphosphate diphosphohydrolase | h2o + 5 diphosphoinositol pentakisphosphate c6h6o27p7 => phosphate + Phytic acid | cytosol | 3.6.1.52 | LOC100758392 or Nudt4 or LOC103158569 or Ip6k3 or Ip6k1 | -
inositol-1,2,3,4,5,6-hexaphosphate 2-phosphatase | h2o + Phytic acid => proton + phosphate + myo-inositol 1,3,4,5,6-pentakisphosphate(10-) | cytosol | - | Ip6k3 or Ip6k1 or LOC100758392 or Nudt4 or LOC103158569 | -
inositol-1,3,4,5,6-pentakisphosphate 2-kinase | atp c10h12n5o13p3 + myo-inositol 1,3,4,5,6-pentakisphosphate(10-) => adp c10h12n5o10p2 + Phytic acid | cytosol | - | Ippk | -
inositol hexakisphosphate kinase, nuclear | atp c10h12n5o13p3 + Phytic acid => proton + adp c10h12n5o10p2 + 5 diphosphoinositol pentakisphosphate c6h6o27p7 | nucleus | 2.7.4.21 | Ip6k2 or Ip6k3 or Ip6k1 | -
5-diphosphoinositol-1,2,3,4,6-pentakisphosphate diphosphohydrolase, nuclear | h2o + 5 diphosphoinositol pentakisphosphate c6h6o27p7 => phosphate + Phytic acid | nucleus | 3.6.1.52 | Ip6k2 or Ip6k1 or Ip6k3 or Nudt4 or LOC100758392 or LOC103158569 | -
diphosphoinositol-1,3,4,6-tetrakisphosphate diphosphohydrolase, nucleus | h2o + Phytic acid => proton + phosphate + myo-inositol 1,3,4,5,6-pentakisphosphate(10-) | nucleus | - | Ip6k3 or Ip6k2 or Ip6k1 or LOC100758392 or LOC103158569 | -
phosphatidylinositol-3,4,5-trisphosphate 3-phosphatase, nuclear | h2o + 1-phosphatidyl-1d-myo-inositol 3,4,5-trisphosphate(7-) => phosphate + phosphatidylinositol 4,5-bisphosphate | nucleus | - | Pten | -
phosphatidylinositol-3,4,5-trisphosphate 5-phosphatase, nuclear | h2o + 1-phosphatidyl-1d-myo-inositol 3,4,5-trisphosphate(7-) => phosphate + 1-phosphatidyl-1d-myo-inositol 3,4-bisphosphate(5-) | nucleus | - | - | -
phosphatidylinositol-3,4-bisphosphate 3-phosphatase, nuclear | h2o + 1-phosphatidyl-1d-myo-inositol 3,4-bisphosphate(5-) => phosphate + 1-phosphatidyl-1d-myo-inositol 4-phosphate(3-) | nucleus | - | Pten | -
phosphatidylinositol 4-phosphate 3-kinase, nuclear | atp c10h12n5o13p3 + 1-phosphatidyl-1d-myo-inositol 4-phosphate(3-) => proton + adp c10h12n5o10p2 + 1-phosphatidyl-1d-myo-inositol 3,4-bisphosphate(5-) | nucleus | - | - | -
phosphatidylinositol-3,4-bisphosphate 4-phosphatase, nuclear | h2o + 1-phosphatidyl-1d-myo-inositol 3,4-bisphosphate(5-) => phosphate + 1-phosphatidyl-1d-myo-inositol 3-phosphate(3-) | nucleus | - | - | -
phosphatidylinositol-3-phosphate 3-phosphatase, nuclear | h2o + 1-phosphatidyl-1d-myo-inositol 3-phosphate(3-) => phosphate + 1-phosphatidyl-1d-myo-inositol(1-) | nucleus | - | Pten | -
phosphatidylinositol 5-kinase, nuclear | atp c10h12n5o13p3 + 1-phosphatidyl-1d-myo-inositol(1-) => proton + adp c10h12n5o10p2 + 1-phosphatidyl-1d-myo-inositol 5-phosphate(3-) | nucleus | - | Pip5k1a or Pip5k1c or LOC100750926 | -
phosphatidylinositol 3-phosphate 4-kinase, nuclear | atp c10h12n5o13p3 + 1-phosphatidyl-1d-myo-inositol 3-phosphate(3-) => proton + adp c10h12n5o10p2 + 1-phosphatidyl-1d-myo-inositol 3,4-bisphosphate(5-) | nucleus | - | - | -
phosphatidylinositol 3,4-bisphosphate 5-kinase, nuclear | atp c10h12n5o13p3 + 1-phosphatidyl-1d-myo-inositol 3,4-bisphosphate(5-) => proton + adp c10h12n5o10p2 + 1-phosphatidyl-1d-myo-inositol 3,4,5-trisphosphate(7-) | nucleus | - | - | -

Subsystem: INOSITOL PHOSPHATE METABOLISM